Cardiolipin Biosynthesis CL(18:0/18:0/20:0/20:1(11Z)) (SMP0081283, PW082299)

Organism: Arabidopsis thaliana
Category: Metabolite Pathway / Metabolic

Summary:
Cardiolipin (CL) is an important component of the inner mitochondrial membrane, and it is essential for the optimal function of numerous enzymes that are involved in mitochondrial energy metabolism (Wikipedia). Cardiolipin biosynthesis occurs mainly in the mitochondria. All membrane-localized enzymes are coloured dark green in the image. First, dihydroxyacetone phosphate (or glycerone phosphate) from glycolysis is used by the chloroplastic enzyme glycerol-3-phosphate dehydrogenase [NAD(+)] to synthesize sn-glycerol 3-phosphate. Second, the mitochondrial enzyme glycerol-3-phosphate acyltransferase esterifies an acyl-group to the sn-1 position of sn-glycerol 3-phosphate to form 1-acyl-sn-glycerol 3-phosphate (lysophosphatidic acid or LPA). Third, the enzyme 1-acyl-sn-glycerol-3-phosphate acyltransferase converts LPA into phosphatidic acid (PA or 1,2-diacyl-sn-glycerol 3-phosphate) by esterifying an acyl-group to the sn-2 position of the glycerol backbone. PA is then transferred to the inner mitochondrial membrane to continue cardiolipin synthesis. Fourth, magnesium-dependent phosphatidate cytidylyltransferase catalyzes the conversion of PA into CDP-diacylglycerol. Fifth, CDP-diacylglycerol--glycerol-3-phosphate 3-phosphatidyltransferase synthesizes phosphatidylglycerophosphate (PGP). Sixth, phosphatidylglycerophosphatase and protein-tyrosine phosphatase dephosphorylates PGP to form phosphatidylglycerol (PG). Last, cardiolipin synthase catalyzes the synthesis of cardiolipin by transferring a phosphatidyl group from a second CDP-diacylglycerol to PG. It requires a divalent metal cation cofactor.

Steps:
1. NADH + Dihydroxyacetone phosphate + Hydrogen Ion => NAD + Glycerol 3-phosphate; enzyme: Glycerol-3-phosphate dehydrogenase [NAD(+)], chloroplastic (DHAPRD)
2. Stearoyl-CoA + Glycerol 3-phosphate => Coenzyme A + LPA(18:0/0:0); enzyme: glycerol-3-phosphate acyltransferase 1 (GPAT1)
3. Stearoyl-CoA + LPA(18:0/0:0) => Coenzyme A + PA(18:0/18:0); enzyme: 1-acyl-sn-glycerol-3-phosphate acyltransferase 3 (LPAT3)
4. Transport: PA(18:0/18:0) [Mitochondrial Outer Membrane] => PA(18:0/18:0) [Mitochondrial Inner Membrane]
5. Cytidine triphosphate + PA(18:0/18:0) => Pyrophosphate + CDP-DG(18:0/18:0); enzyme: Phosphatidate cytidylyltransferase 1 (CDS1); EC 2.7.7.41
6. CDP-DG(18:0/18:0) + Glycerol 3-phosphate => Cytidine monophosphate + PGP(18:0/18:0); enzyme: CDP-diacylglycerol--glycerol-3-phosphate 3-phosphatidyltransferase 1, chloroplastic (PGP1); EC 2.7.8.5
7. Water + PGP(18:0/18:0) => PG(18:0/18:0) + Phosphate; enzyme: Putative dual specificity protein phosphatase DSP8 (AT2G35680)
8. CDP-DG(20:0/20:1(11Z)) + PG(18:0/18:0) => CL(18:0/18:0/20:0/20:1(11Z)) + Cytidine monophosphate; enzyme: Cardiolipin synthase (CMP-forming), mitochondrial (CLS)

Linked pathways:
Glycolysis via Dihydroxyacetone phosphate

Proteins:
Cardiolipin synthase (CMP-forming), mitochondrial (CLS, Q93YW7); Phosphatidate cytidylyltransferase 1 (CDS1, O04928); 1-acyl-sn-glycerol-3-phosphate acyltransferase 3 (LPAT3, Q9SYC8); Putative dual specificity protein phosphatase DSP8 (AT2G35680, Q9ZQP1); glycerol-3-phosphate acyltransferase 1 (GPAT1, Q9SHJ5); CDP-diacylglycerol--glycerol-3-phosphate 3-phosphatidyltransferase 1, chloroplastic (PGP1, O80952); Glycerol-3-phosphate dehydrogenase [NAD(+)] 1, chloroplastic (DHAPRD, Q9SCX9)

Metabolites:
CDP-DG(18:0/18:0); CDP-DG(20:0/20:1(11Z)); CL(18:0/18:0/20:0/20:1(11Z)); Coenzyme A; Cytidine monophosphate; Cytidine triphosphate; Dihydroxyacetone phosphate; Glycerol 3-phosphate; Hydrogen Ion; LPA(18:0/0:0); NAD; NADH; PA(18:0/18:0); PG(18:0/18:0); PGP(18:0/18:0); Phosphate; Pyrophosphate; Stearoyl-CoA; Water

References:
PMID 22409430, PMID 22303259, PMID 9628582, PMID 27862469, PMID 14593172, PMID 12897259, PMID 11130712, PMID 14993207, PMID 9085581, PMID 12068104, PMID 10617197